BC03LN_64 (blhansen/GEM_method_review): Glutamate metabolism
Organism: an organism or community that the file does not name
4 reactions and 6 genes.
The model file names no subsystems; reactions are grouped by the subsystem or pathway that their identifiers have in BiGG, VMH, KEGG or MetaCyc, so a group may be only a fragment of its pathway.

1. glutamine synthetase, EC 6.3.1.2
   ATP(4-) + L-glutamate(1-) + ammonium -> ADP(3-) + L-glutamine + H+ + phosphate  (cytoplasm)
   Genes: HGNC:21016 or HGNC:4341

2. 1-pyrroline-5-carboxylate dehydrogenase, mitochondrial, EC 1.2.1.88, 1.5.1.12
   1-pyrroline-5-carboxylate + 2 H2O + NAD(1-) -> L-glutamate(1-) + H+ + NADH(2-)  (mitochondrion)
   Genes: HGNC:406

3. glutamate dehydrogenase (NADP), mitochondrial, EC 1.4.1.13, 1.4.1.3, 1.4.1.4
   L-glutamate(1-) + H2O + NADP(3-) <-> 2-oxoglutarate(2-) + H+ + NADPH(4-) + ammonium  (mitochondrion)
   Genes: HGNC:4335 or HGNC:4336

4. glutathione oxidoreductase, EC 1.8.1.7
   glutathione disulfide(2-) + H+ + NADPH(4-) -> 2 glutathionate(1-) + NADP(3-)  (mitochondrion)
   Genes: HGNC:4623